fatty acid alpha-oxidation II in an organism or community that the file does not name
Subsystem of filtered-Reactions.tbl (DriesClose/Validation-PaRMMoSaHN), a genome-scale metabolic model of an organism or community that the file does not name. It holds 25 reactions and 1 gene.

1. 2,5-dioxopentanoate:NADP+ 5-oxidoreductase, EC 1.2.1.3, 1.1.1.70
   H2O + NADP + 2,5-Dioxopentanoate ⇌ 2 H+ + 2-Oxoglutarate + NADPH  (cytosol)
   Genes: BCPNCO_19415
   KEGG R00264; MetaNetX MNXR106443

2. Acetaldehyde:NAD+ oxidoreductase, EC 1.2.1.3, 1.1.1.70
   H2O + NAD + Acetaldehyde → 2 H+ + NADH + Acetate  (cytosol)
   Genes: BCPNCO_19415
   KEGG R00710; MetaNetX MNXR95749

3. 3-aminopropanal:NAD+ oxidoreductase, EC 1.2.1.3, 1.1.1.70
   2 H+ + NADH + beta-Alanine ⇌ H2O + NAD + 3-Aminopropanal  (cytosol)
   Genes: BCPNCO_19415
   KEGG R00904; MetaNetX MNXR95748

4. D-Glyceraldehyde:NAD+ oxidoreductase, EC 1.2.1.3, 1.1.1.70
   H2O + NAD + D-Glyceraldehyde → 2 H+ + NADH + Glycerate  (cytosol)
   Genes: BCPNCO_19415
   KEGG R01752; MetaNetX MNXR100310

5. 4-Aminobutyraldehyde:NAD+ oxidoreductase, EC 1.2.1.3, 1.1.1.70
   H2O + NADP + 4-Aminobutanal → 2 H+ + NADPH + GABA  (cytosol)
   Genes: BCPNCO_19415
   KEGG R01986; MetaNetX MNXR94991

6. 4-aminobutanal:NAD+ 1-oxidoreductase, EC 1.2.1.3, 1.1.1.70
   H2O + NAD + 4-Aminobutanal → 2 H+ + NADH + GABA  (cytosol)
   Genes: BCPNCO_19415
   KEGG R02549; MetaNetX MNXR95191

7. Indole-3-acetaldehyde:NAD+ oxidoreductase, EC 1.2.1.3, 1.1.1.70
   H2O + NAD + Indoleacetaldehyde ⇌ 2 H+ + NADH + Indoleacetate  (cytosol)
   Genes: BCPNCO_19415
   KEGG R02678; MetaNetX MNXR95744

8. 2-Propyn-1-al:NAD+ oxidoreductase, EC 1.2.1.3, 1.1.1.70
   H2O + NAD + 2-Propyn-1-al ⇌ 2 H+ + NADH + Propynoate  (cytosol)
   Genes: BCPNCO_19415
   KEGG R02940; MetaNetX MNXR107839

9. D-Glucuronolactone:NAD+ oxidoreductase, EC 1.2.1.3, 1.1.1.70
   2 H2O + NAD + Glucurone → 3 H+ + NADH + D-Glucarate  (cytosol)
   Genes: BCPNCO_19415
   KEGG R02957; MetaNetX MNXR95753

10. 4-Trimethylammoniobutanal:NAD+ 1-oxidoreductase, EC 1.2.1.3, 1.1.1.70
   H2O + NAD + 4-Trimethylammoniobutanal ⇌ 2 H+ + NADH + gamma-butyrobetaine  (cytosol)
   Genes: BCPNCO_19415
   KEGG R03283; MetaNetX MNXR108074

11. 3,4-Dihydroxyphenylacetaldehyde:NAD+ oxidoreductase, EC 1.2.1.3, 1.1.1.70
   H2O + NAD + Protocatechuatealdehyde ⇌ 2 H+ + NADH + Homoprotocatechuate  (cytosol)
   Genes: BCPNCO_19415
   KEGG R03300; MetaNetX MNXR94831

12. (S)-Methylmalonate semialdehyde:NAD+ oxidoreductase, EC 1.2.1.3, 1.1.1.70
   H2O + NAD + 3-Oxo-2-methylpropanoate ⇌ 2 H+ + NADH + Methylmalonate  (cytosol)
   Genes: BCPNCO_19415

13. Imidazole acetaldehyde:NAD+ oxidoreductase, EC 1.2.1.3, 1.1.1.70
   H2O + NAD + Imidazole acetaldehyde ⇌ 2 H+ + NADH + 4-Imidazoleacetate  (cytosol)
   Genes: BCPNCO_19415
   KEGG R04065; MetaNetX MNXR95745

14. 3alpha,7alpha-Dihydroxy-5beta-cholestan-26-al:NAD+ oxidoreductase, EC 1.2.1.3, 1.1.1.70
   H2O + NAD + 3alpha,7alpha-Dihydroxy-5beta-cholestan-26-al ⇌ 2 H+ + NADH + 3alpha,7alpha-Dihydroxy-5beta-cholestanate  (cytosol)
   Genes: BCPNCO_19415
   KEGG R04506; MetaNetX MNXR108934

15. 3,4-Dihydroxymandelaldehyde:NAD+ oxidoreductase, EC 1.2.1.3, 1.1.1.70
   H2O + NAD + 3,4-Dihydroxymandelaldehyde ⇌ 2 H+ + NADH + Dihydroxymandelic acid  (cytosol)
   Genes: BCPNCO_19415
   KEGG R04882; MetaNetX MNXR109188

16. 3-Methoxy-4-hydroxyphenylglycolaldehyde:NAD+ oxidoreductase, EC 1.2.1.3, 1.1.1.70
   H2O + NAD + 3-Methoxy-4-hydroxyphenylglycolaldehyde ⇌ 2 H+ + NADH + Vanillylmandelic acid  (cytosol)
   Genes: BCPNCO_19415
   KEGG R04891; MetaNetX MNXR109196

17. 5-Hydroxyindoleacetaldehyde:NAD+ oxidoreductase, EC 1.2.1.3, 1.1.1.70
   H2O + NAD + 5-Hydroxyindoleacetaldehyde ⇌ 2 H+ + NADH + 5-Hydroxyindoleacetate  (cytosol)
   Genes: BCPNCO_19415
   KEGG R04903; MetaNetX MNXR109205

18. N4-Acetylaminobutanal:NAD+ oxidoreductase, EC 1.2.1.3, 1.1.1.70
   H2O + NAD + N4-Acetylaminobutanal ⇌ 2 H+ + NADH + 4-Acetamidobutanoate  (cytosol)
   Genes: BCPNCO_19415
   KEGG R05050; MetaNetX MNXR101805

19. Chloroacetaldehyde:NAD+ oxidoreductase, EC 1.2.1.3, 1.1.1.70
   H2O + NAD + 2-Chloroethanal ⇌ 2 H+ + NADH + Chloroacetic acid  (cytosol)
   Genes: BCPNCO_19415
   KEGG R05286; MetaNetX MNXR109457

20. Aldehyde:NAD+ oxidoreductase, EC 1.2.1.3, 1.1.1.70
   H2O + NAD + Perillaldehyde ⇌ 2 H+ + NADH + Perillic acid  (cytosol)
   Genes: BCPNCO_19415
   KEGG R06366; MetaNetX MNXR110183

21. 1-octanal dehydrogenase (NAD+), EC 1.2.1.3, 1.1.1.70
   H2O + NAD + octanal ⇌ 2 H+ + NADH + octanoate  (cytosol)
   Genes: BCPNCO_19415
   MetaNetX MNXR95760

22. fatty aldehyde dehydrogenase, EC 1.2.1.3, 1.1.1.70
   H2O + NAD + 1-Octanal ⇌ 2 H+ + NADH + octanoate  (cytosol)
   Genes: BCPNCO_19415

23. aldehyde dehydrogenase, putative / antiquitin, putative, EC 1.2.1.3, 1.1.1.70
   H2O + NADP + Acetaldehyde → 2 H+ + NADPH + Acetate  (cytosol)
   Genes: BCPNCO_19415

24. 3-Butyn-1-al:NAD+ oxidoreductase, EC 1.2.1.3, 1.1.1.70
   H2O + NAD + 3-Butyn-1-al ⇌ 2 H+ + NADH + 3-Butynoate  (cytosol)
   Genes: BCPNCO_19415

25. ALDEHYDE DEHYDROGENASE, EC 1.2.1.3, 1.1.1.70
   H2O + NAD + 2-Oxopropanal → 2 H+ + Pyruvate + NADH  (cytosol)
   Genes: BCPNCO_19415